Chlorocyclohexane and chlorobenzene degradation in Pyrobaculum islandicum (strain DSM 4184 / JCM 9189)
Subsystem of Path2Models BMID000000141112, a genome-scale metabolic model of Pyrobaculum islandicum (strain DSM 4184 / JCM 9189). It holds 1 reaction and 1 gene.
The model assigns no subsystems; reactions are grouped by the KEGG pathway of their KEGG reaction, so a group may be only a fragment of its pathway. Arrows are two-way because the pipeline did not curate directions.

1. Chloroacetic acid halidohydrolase (MNXR9912_i), EC 3.8.1.10, 3.8.1.2, 3.8.1.3, 3.8.1.9
   H(+) + glycolate + Cl(-) <=> chloroacetate + H2O  (intracellular)
   Genes: MetaCyc_GC8H_1627_MONOMER